bin3.mdl (vicru93/Community-scale-metabolic-modelling-in-AD): Peptidoglycan biosynthesis
Organism: an organism or community that the file does not name
6 reactions and 12 genes.
The model file names no subsystems; reactions are grouped by the subsystem or pathway that their identifiers have in BiGG, VMH, KEGG or MetaCyc, so a group may be only a fragment of its pathway.

1. UDP-N-acetylmuramoyl-L-alanyl-D-glutamyl-L-lysine:alanyl-D-alanine, EC 6.3.2.10
   ATP + Ala-Ala + UDP-N-acetylmuramoyl-L-alanyl-gamma-D-glutamyl-L-lysine → ADP + Phosphate + H+ + UDPMurAc(oyl-L-Ala-D-gamma-Glu-L-Lys-D-Ala-D-Ala)  (cytosol)
   Genes: bin3_IDBA_re-assembly_contigs.fa_assembly.RAST.CDS.1594_mRNA and bin3_IDBA_re-assembly_contigs.fa_assembly.RAST.CDS.1594

2. UDPMurAc(oyl-L-Ala-D-gamma-Glu-L-Lys-D-Ala-D-Ala):undecaprenyl-phosphate phospho-N-acetylmuramoyl-pentapeptide-transferase, EC 2.7.8.13
   Undecaprenylphosphate + UDPMurAc(oyl-L-Ala-D-gamma-Glu-L-Lys-D-Ala-D-Ala) ⇌ UMP + MurAc(oyl-L-Ala-D-gamma-Glu-L-Lys-D-Ala-D-Ala)-diphospho- undecaprenol  (cytosol)
   Genes: bin3_IDBA_re-assembly_contigs.fa_assembly.RAST.CDS.425_mRNA and bin3_IDBA_re-assembly_contigs.fa_assembly.RAST.CDS.1202 and bin3_IDBA_re-assembly_contigs.fa_assembly.RAST.CDS.425 and bin3_IDBA_re-assembly_contigs.fa_assembly.RAST.CDS.906 and bin3_IDBA_re-assembly_contigs.fa_assembly.RAST.CDS.906_mRNA and bin3_IDBA_re-assembly_contigs.fa_assembly.RAST.CDS.1202_mRNA

3. UDP-N-acetylmuramoyl-L-alanyl-gamma-D-glutamyl-meso-2,6-diaminopimeloyl-D-alanyl-D-alanine:undecaprenyl-phosphate phospho-N-acetylmuramoyl-pentapeptide-transferase, EC 2.7.8.13
   Undecaprenylphosphate + UDP-N-acetylmuramoyl-L-alanyl-D-glutamyl-6-carboxy-L-lysyl-D-alanyl- D-alanine ⇌ UMP + Undecaprenyl-diphospho-N-acetylmuramoyl-L-alanyl-D-glutamyl-meso-2-6-diaminopimeloyl-D-alanyl-D-alanine  (cytosol)
   Genes: bin3_IDBA_re-assembly_contigs.fa_assembly.RAST.CDS.425_mRNA and bin3_IDBA_re-assembly_contigs.fa_assembly.RAST.CDS.1202 and bin3_IDBA_re-assembly_contigs.fa_assembly.RAST.CDS.425 and bin3_IDBA_re-assembly_contigs.fa_assembly.RAST.CDS.906 and bin3_IDBA_re-assembly_contigs.fa_assembly.RAST.CDS.906_mRNA and bin3_IDBA_re-assembly_contigs.fa_assembly.RAST.CDS.1202_mRNA

4. UDP-N-acetyl-D-glucosamine:undecaprenyl-diphospho-N-acetylmuramoyl-L-alanyl-gamma-D-glutamyl-meso-2,6-diaminopimeloyl-D-alanyl-D-alanine 4-beta-N-acetylglucosaminlytransferase, EC 2.4.1.227
   UDP-N-acetylglucosamine + Undecaprenyl-diphospho-N-acetylmuramoyl-L-alanyl-D-glutamyl-meso-2-6-diaminopimeloyl-D-alanyl-D-alanine ⇌ UDP + Undecaprenyl-diphospho-N-acetylmuramoyl--N-acetylglucosamine-L-ala-D-glu-meso-2-6-diaminopimeloyl-D-ala-D-ala  (cytosol)
   Genes: bin3_IDBA_re-assembly_contigs.fa_assembly.RAST.CDS.888 and bin3_IDBA_re-assembly_contigs.fa_assembly.RAST.CDS.422_mRNA and bin3_IDBA_re-assembly_contigs.fa_assembly.RAST.CDS.888_mRNA and bin3_IDBA_re-assembly_contigs.fa_assembly.RAST.CDS.422

5. UDP-N-acetyl-D-glucosamine:N-acetyl-alpha-D-muramyl(oyl-L-Ala-gamma-D-Glu-L-Lys-D-Ala-D-Ala)-diphosphoundecaprenol 4-beta-N-acetylglucosaminlytransferase, EC 2.4.1.227
   UDP-N-acetylglucosamine + MurAc(oyl-L-Ala-D-gamma-Glu-L-Lys-D-Ala-D-Ala)-diphospho- undecaprenol ⇌ UDP + Undecaprenyl-diphospho-N-acetylmuramoyl-(N-acetylglucosamine)-L-alanyl-gamma-D-glutamyl-L-lysyl-D-alanyl-D-alanine  (cytosol)
   Genes: bin3_IDBA_re-assembly_contigs.fa_assembly.RAST.CDS.888 and bin3_IDBA_re-assembly_contigs.fa_assembly.RAST.CDS.422_mRNA and bin3_IDBA_re-assembly_contigs.fa_assembly.RAST.CDS.888_mRNA and bin3_IDBA_re-assembly_contigs.fa_assembly.RAST.CDS.422

6. Undecaprenyl-diphosphate phosphohydrolase, EC 3.6.1.27
   H2O + Bactoprenyl diphosphate → Phosphate + 2 H+ + Undecaprenylphosphate  (cytosol)

Genes: bin3_IDBA_re-assembly_contigs.fa_assembly.RAST.CDS.888, bin3_IDBA_re-assembly_contigs.fa_assembly.RAST.CDS.422_mRNA, bin3_IDBA_re-assembly_contigs.fa_assembly.RAST.CDS.888_mRNA, bin3_IDBA_re-assembly_contigs.fa_assembly.RAST.CDS.422, bin3_IDBA_re-assembly_contigs.fa_assembly.RAST.CDS.425_mRNA, bin3_IDBA_re-assembly_contigs.fa_assembly.RAST.CDS.1202, bin3_IDBA_re-assembly_contigs.fa_assembly.RAST.CDS.425, bin3_IDBA_re-assembly_contigs.fa_assembly.RAST.CDS.906, bin3_IDBA_re-assembly_contigs.fa_assembly.RAST.CDS.906_mRNA, bin3_IDBA_re-assembly_contigs.fa_assembly.RAST.CDS.1202_mRNA, bin3_IDBA_re-assembly_contigs.fa_assembly.RAST.CDS.1594_mRNA, bin3_IDBA_re-assembly_contigs.fa_assembly.RAST.CDS.1594